SRR9275250.asm1 (Gibbons-Lab/2021_microbiome_course_data): Purine metabolism (De novo)
Organism: an organism or community that the file does not name
3 reactions and 4 genes.
The model file names no subsystems; reactions are grouped by the subsystem or pathway that their identifiers have in BiGG, VMH, KEGG or MetaCyc, so a group may be only a fragment of its pathway.

1. Phosphoribosylamine---glycine ligase (PPRGL), EC 6.3.4.13
   ATP + Glycine + 5-Phospho-beta-D-ribosylamine <=> ADP + N1-(5-Phospho-D-ribosyl)glycinamide + H+ + Phosphate  (cytosol)
   Genes: k141_5_86

2. Phosphoribosylformylglycinamidine cyclo-ligase (PRFGCL), EC 6.3.3.1
   ATP + 2-(Formamido)-N1-(5-phospho-D-ribosyl)acetamidine => ADP + 5-amino-1-(5-phospho-D-ribosyl)imidazole + Phosphate + H+  (cytosol)
   Genes: k141_5_85

3. Phosphoribosylaminoimidazole carboxylase  ATP dependent (AIRC1)
   5-amino-1-(5-phospho-D-ribosyl)imidazole + ATP + CO2 + H2O => 5-amino-1-(5-phospho-D-ribosyl)imidazole-4-carboxylate + ADP + 2 H+ + Phosphate  (cytosol)
   Genes: k141_5_102 and k141_5_103